SRR22360836_bin.7 (ParkinsonLab/Chicken_microbiome): L-methionine biosynthesis I
Organism: an organism or community that the file does not name
3 reactions and 2 genes.

reaction | equation | compartment | EC | gene rule | PMID
rxn00566_c0: L-Cysteine hydrogen-sulfide-lyase (deaminating; pyruvate-forming) | H2O + L-Cysteine => Pyruvate + H+ + NH3 + H2S | cytosol | 4.4.1.1, 4.2.1.15 | k141_99381_2741_1890 | -
rxn01735_c0: L-Cystine L-Cysteine-lyase (deaminating) | H2O + L-Cystine <=> Pyruvate + NH3 + Thiocysteine | cytosol | 4.4.1.1, 4.2.1.15 | k141_99381_2741_1890 | -
rxn01304_c0: Succinyl-CoA:L-homoserine O-succinyltransferase | Succinyl-CoA + L-Homoserine => CoA + O-Succinyl-L-homoserine | cytosol | 2.3.1.46 | k141_66591_4967_5833 | -

Genes: k141_99381_2741_1890, k141_66591_4967_5833